blankName (saracardoso/Metabolic_Models): Transport reactions (part 8 of 21)
Organism: Homo sapiens
4034 reactions and 586 genes.

1218. MAR05509
   serine [cytosol] + threonine [extracellular] <=> serine [extracellular] + threonine [cytosol]
   Genes: SLC7A5
   Evidence: PMID 14770309, 14770310

1219. MAR05636
   Na+ [extracellular] + serine [extracellular] + tryptophan [cytosol] => Na+ [cytosol] + serine [cytosol] + tryptophan [extracellular]
   Genes: SLC7A6 or SLC7A5
   Evidence: PMID 14770309, 14770310

1220. MAR05665
   Na+ [extracellular] + serine [cytosol] + tryptophan [extracellular] => Na+ [cytosol] + serine [extracellular] + tryptophan [cytosol]
   Genes: SLC7A6 or SLC7A5
   Evidence: PMID 14770309, 14770310

1221. MAR05638
   Na+ [extracellular] + serine [extracellular] + tyrosine [cytosol] => Na+ [cytosol] + serine [cytosol] + tyrosine [extracellular]
   Genes: SLC7A6 or SLC7A5
   Evidence: PMID 14770309, 14770310

1222. MAR05695
   Na+ [extracellular] + serine [cytosol] + tyrosine [extracellular] => Na+ [cytosol] + serine [extracellular] + tyrosine [cytosol]
   Genes: SLC7A6
   Evidence: PMID 14770309, 14770310

1223. MAR05641
   Na+ [extracellular] + proline [cytosol] + serine [extracellular] => Na+ [cytosol] + proline [extracellular] + serine [cytosol]
   Genes: SLC7A6 or SLC7A5
   Evidence: PMID 14770309, 14770310

1224. MAR05742
   Na+ [extracellular] + proline [extracellular] + tryptophan [cytosol] => Na+ [cytosol] + proline [cytosol] + tryptophan [extracellular]
   Genes: SLC7A6
   Evidence: PMID 14770309, 14770310

1225. MAR05671
   Na+ [extracellular] + proline [cytosol] + tryptophan [extracellular] => Na+ [cytosol] + proline [extracellular] + tryptophan [cytosol]
   Genes: SLC7A6 or SLC7A5
   Evidence: PMID 14770309, 14770310

1226. MAR05744
   Na+ [extracellular] + proline [extracellular] + tyrosine [cytosol] => Na+ [cytosol] + proline [cytosol] + tyrosine [extracellular]
   Genes: SLC7A6
   Evidence: PMID 14770309, 14770310

1227. MAR05701
   Na+ [extracellular] + proline [cytosol] + tyrosine [extracellular] => Na+ [cytosol] + proline [extracellular] + tyrosine [cytosol]
   Genes: SLC7A6
   Evidence: PMID 14770309, 14770310

1228. MAR05748
   Na+ [extracellular] + proline [extracellular] + valine [cytosol] => Na+ [cytosol] + proline [cytosol] + valine [extracellular]
   Genes: SLC7A6
   Evidence: PMID 14770309, 14770310

1229. MAR05777
   Na+ [extracellular] + proline [cytosol] + valine [extracellular] => Na+ [cytosol] + proline [extracellular] + valine [cytosol]
   Genes: SLC7A6
   Evidence: PMID 14770309, 14770310

1230. MAR05749
   Na+ [extracellular] + proline [extracellular] + threonine [cytosol] => Na+ [cytosol] + proline [cytosol] + threonine [extracellular]
   Genes: SLC7A6
   Evidence: PMID 14770309, 14770310

1231. MAR05792
   Na+ [extracellular] + proline [cytosol] + threonine [extracellular] => Na+ [cytosol] + proline [extracellular] + threonine [cytosol]
   Genes: SLC7A6
   Evidence: PMID 14770309, 14770310

1232. MAR05877
   lysine [cytosol] + Na+ [extracellular] + proline [extracellular] => lysine [extracellular] + Na+ [cytosol] + proline [cytosol]
   Genes: SLC7A6
   Evidence: PMID 14770309, 14770310

1233. MAR05917
   lysine [extracellular] + proline [cytosol] => lysine [cytosol] + proline [extracellular]
   Genes: SLC7A9 and SLC7A6 and SLC3A1
   Evidence: PMID 14770309, 14770310 Closed in the default model.

1234. MAR05887
   lysine [cytosol] + Na+ [extracellular] + valine [extracellular] => lysine [extracellular] + Na+ [cytosol] + valine [cytosol]
   Genes: SLC7A6
   Evidence: PMID 14770309, 14770310

1235. MAR05919
   lysine [extracellular] + valine [cytosol] => lysine [cytosol] + valine [extracellular]
   Genes: SLC7A9 and SLC7A6 and SLC3A1
   Evidence: PMID 14770309, 14770310 Closed in the default model.

1236. MAR05892
   lysine [cytosol] + Na+ [extracellular] + threonine [extracellular] => lysine [extracellular] + Na+ [cytosol] + threonine [cytosol]
   Genes: SLC7A6
   Evidence: PMID 14770309, 14770310

1237. MAR05920
   lysine [extracellular] + threonine [cytosol] => lysine [cytosol] + threonine [extracellular]
   Genes: SLC7A9 and SLC7A6 and SLC3A1
   Evidence: PMID 14770309, 14770310 Closed in the default model.

1238. MAR06302
   lysine [cytosol] + ornithine [mitochondria] + H+ [inner mitochondria] => H+ [mitochondria] + lysine [mitochondria] + ornithine [cytosol]
   Genes: SLC25A15 or SLC25A2
   Evidence: PMID 14598172 Closed in the default model.

1239. MAR06301
   lysine [mitochondria] + ornithine [cytosol] + H+ [inner mitochondria] => H+ [mitochondria] + lysine [cytosol] + ornithine [mitochondria]
   Genes: SLC25A15 or SLC25A2
   Evidence: PMID 14598172 Closed in the default model.

1240. MAR08016
   lysine [cytosol] => lysine [peroxisome]

1241. MAR08918
   lysine [cytosol] <=> lysine [nucleus]

1242. MAR05105
   H+ [cytosol] + ornithine [mitochondria] => H+ [mitochondria] + ornithine [cytosol]
   Genes: SLC25A15 or SLC25A2
   Evidence: PMID 14598172, 8132483 Closed in the default model.

1243. MAR05864
   Na+ [extracellular] + ornithine [cytosol] + tyrosine [extracellular] => Na+ [cytosol] + ornithine [extracellular] + tyrosine [cytosol]
   Genes: SLC7A6
   Evidence: PMID 14770309, 14770310

1244. MAR05944
   ornithine [extracellular] + tryptophan [cytosol] => ornithine [cytosol] + tryptophan [extracellular]
   Genes: SLC7A9 and SLC7A6 and SLC3A1
   Evidence: PMID 14770309, 14770310 Closed in the default model.

1245. MAR05879
   Na+ [extracellular] + ornithine [cytosol] + proline [extracellular] => Na+ [cytosol] + ornithine [extracellular] + proline [cytosol]
   Genes: SLC7A6
   Evidence: PMID 14770309, 14770310

1246. MAR05945
   ornithine [extracellular] + phenylalanine [cytosol] => ornithine [cytosol] + phenylalanine [extracellular]
   Genes: SLC7A9 and SLC7A6 and SLC3A1
   Evidence: PMID 14770309, 14770310 Closed in the default model.

1247. MAR05889
   Na+ [extracellular] + ornithine [cytosol] + valine [extracellular] => Na+ [cytosol] + ornithine [extracellular] + valine [cytosol]
   Genes: SLC7A6
   Evidence: PMID 14770309, 14770310

1248. MAR05946
   ornithine [extracellular] + tyrosine [cytosol] => ornithine [cytosol] + tyrosine [extracellular]
   Genes: SLC7A9 and SLC7A6 and SLC3A1
   Evidence: PMID 14770309, 14770310 Closed in the default model.

1249. MAR05894
   Na+ [extracellular] + ornithine [cytosol] + threonine [extracellular] => Na+ [cytosol] + ornithine [extracellular] + threonine [cytosol]
   Genes: SLC7A6
   Evidence: PMID 14770309, 14770310

1250. MAR05949
   ornithine [extracellular] + proline [cytosol] => ornithine [cytosol] + proline [extracellular]
   Genes: SLC7A9 and SLC7A6 and SLC3A1
   Evidence: PMID 14770309, 14770310 Closed in the default model.

1251. MAR06373
   H+ [extracellular] + proline [extracellular] => H+ [cytosol] + proline [cytosol]
   Genes: SLC36A1 or SLC36A4 or SLC36A3 or SLC36A2
   Evidence: PMID 12748860

1252. MAR04963
   glutamate [mitochondria] + proline [cytosol] => glutamate [cytosol] + proline [mitochondria]
   Evidence: PMID 11004451, 8898903 Closed in the default model.

1253. MAR04931
   cystine [extracellular] + glutamate [cytosol] => cystine [cytosol] + glutamate [extracellular]
   Genes: SLC7A11 and SLC3A2
   Evidence: PMID 14770309, 14770310

1254. MAR04932
   glutamate [extracellular] + H+ [extracellular] + K+ [cytosol] + 3 Na+ [extracellular] => glutamate [cytosol] + H+ [cytosol] + K+ [extracellular] + 3 Na+ [cytosol]
   Genes: SLC1A3 or SLC1A6 or SLC1A1 or SLC1A2 or SLC1A7
   Evidence: PMID 14530974 Closed in the default model.

1255. MAR05332
   ATP [cytosol] + glutamate [cytosol] + H2O [cytosol] => ADP [cytosol] + glutamate [extracellular] + H+ [cytosol] + Pi [cytosol]
   Genes: SLC17A6 or SLC17A7 or SLC17A8 Closed in the default model.

1256. MAR05330
   glutamate [extracellular] + Na+ [extracellular] => glutamate [cytosol] + Na+ [cytosol]
   Genes: SLC1A3 or SLC1A6 or SLC1A1 or SLC1A2 or SLC1A7 or SLC6A19 or SLC25A20
   Evidence: PMID 10823827 Closed in the default model.

1257. MAR03825
   aspartate [mitochondria] + glutamate [cytosol] + H+ [inner mitochondria] => aspartate [cytosol] + glutamate [mitochondria] + H+ [mitochondria]
   Genes: SLC25A13 or SLC25A12
   Evidence: PMID 14598172, 18406340 Closed in the default model.

1258. MAR09737
   aspartate [cytosol] => aspartate [extracellular] Closed in the default model.

1259. MAR05328
   aspartate [extracellular] + Na+ [extracellular] => aspartate [cytosol] + Na+ [cytosol]
   Genes: SLC1A3 or SLC1A6 or SLC1A1 or SLC1A2 or SLC25A20
   Evidence: PMID 10823827 Closed in the default model.

1260. MAR03863
   3-sulfinoalanine [cytosol] + aspartate [mitochondria] <=> 3-sulfinoalanine [mitochondria] + aspartate [cytosol]
   Genes: SLC25A13 or SLC25A12

1261. MAR03864
   3-sulfinoalanine [mitochondria] + glutamate [cytosol] + H+ [inner mitochondria] => 3-sulfinoalanine [cytosol] + glutamate [mitochondria] + H+ [mitochondria]
   Genes: SLC25A13 or SLC25A12 Closed in the default model.

1262. MAR05447
   aspartate [extracellular] + H+ [extracellular] + K+ [cytosol] + 3 Na+ [extracellular] => aspartate [cytosol] + H+ [cytosol] + K+ [extracellular] + 3 Na+ [cytosol]
   Genes: SLC1A3 or SLC1A6 or SLC1A1 or SLC1A2 or SLC1A7
   Evidence: PMID 14530974 Closed in the default model.

1263. Aspartate Intake by System Asct-1 Transporter
   aspartate [extracellular] + Na+ [extracellular] + proline [cytosol] => aspartate [cytosol] + Na+ [cytosol] + proline [extracellular]
   Genes: SLC1A4
   Evidence: PMID 14502423, 11824937

1264. MAR08938
   2 Na+ [extracellular] + proline [extracellular] => 2 Na+ [cytosol] + proline [cytosol]
   Genes: SLC6A7 Closed in the default model.

1265. MAR05125
   proline [cytosol] + H+ [inner mitochondria] => H+ [mitochondria] + proline [mitochondria]
   Evidence: PMID 11004451 Closed in the default model.

1266. MAR05126
   proline [mitochondria] + H+ [inner mitochondria] => H+ [mitochondria] + proline [cytosol]

1267. Transport of L-Proline   via Proton Symport, Reversible, Lysosomal, EC 1.14.11.2
   H+ [lysosome] + proline [lysosome] <=> H+ [cytosol] + proline [cytosol]
   Genes: SLC36A1
   Evidence: PMID 11390972, 11959859

1268. Transport of L-Proline, Mitochondrial, EC 1.5.99.8
   proline [cytosol] => proline [mitochondria] Closed in the default model.

1269. Hydrolysis of Glycylproline
   H2O + L-Prolinylglycine <=> glycine + proline  (cytosol)
   Genes: PEPD
   Evidence: PMID 15552267

1270. Hydrolysis of Glycylsarcosine for Uptake
   H2O + Glycylsarcosine <=> glycine + sarcosine  (cytosol)
   Genes: TPP1
   Evidence: PMID 6746633, 4778946, 7171621, 3293467

1271. Hydrolysis of Glycylleucine
   H2O + Glycylleucine <=> glycine + leucine  (cytosol)
   Genes: DPEP1 or CNDP2
   Evidence: PMID 4074331, 964683

1272. Hydrolysis of Prolylglycine
   H2O + Glycylproline <=> glycine + proline  (cytosol)
   Genes: PEPD
   Evidence: PMID 14580160, 2317925, 18340504

1273. Glutamate Intake by System Asct-1 Transporter
   glutamate [extracellular] + Na+ [extracellular] + proline [cytosol] => glutamate [cytosol] + Na+ [cytosol] + proline [extracellular]
   Genes: SLC1A4
   Evidence: PMID 14502423, 11824937

1274. MAR05122
   glutamate [cytosol] + H+ [cytosol] => glutamate [mitochondria] + H+ [mitochondria]
   Genes: SLC25A22 or SLC25A18
   Evidence: PMID 14598172, 8132483 Closed in the default model.

1275. MAR08888
   glutamate [cytosol] <=> glutamate [endoplasmic reticulum]

1276. Orotate-Glutamate Antiport, EC 3.1.1.31
   glutamate [cytosol] + orotate [extracellular] => glutamate [extracellular] + orotate [cytosol]
   Genes: SLC22A7 Closed in the default model.

1277. Glutamate Transport by B0At3
   chloride [extracellular] + glutamate [extracellular] + Na+ [extracellular] => chloride [cytosol] + glutamate [cytosol] + Na+ [cytosol]
   Genes: CLTRN and SLC6A18 Closed in the default model.

1278. MAR04875
   orotate [cytosol] <=> orotate [extracellular]
   Evidence: PMID 7419607

1279. Orotate Transporter
   H+ [extracellular] + orotate [extracellular] => H+ [cytosol] + orotate [cytosol]
   Evidence: PMID 21749716 Closed in the default model.

1280. MAR09617
   chloride [extracellular] + Na+ [extracellular] + proline [extracellular] => chloride [cytosol] + Na+ [cytosol] + proline [cytosol]
   Genes: SLC6A7 Closed in the default model.

1281. Transport of L-Proline by the Apical Imino Amino Acid Transporters
   chloride [extracellular] + 2 Na+ [extracellular] + proline [extracellular] => chloride [cytosol] + 2 Na+ [cytosol] + proline [cytosol]
   Genes: CLTRN and SLC6A20
   Evidence: PMID 19657969, 15632147, 18195088, 18400692 Closed in the default model.

1282. MAR04982
   sarcosine [cytosol] <=> sarcosine [extracellular]
   Evidence: PMID 11004451, 4684694, 5096515, 7388024

1283. MAR08731
   sarcosine [cytosol] => sarcosine [mitochondria] Closed in the default model.

1284. MAR03850
   sarcosine [cytosol] => sarcosine [peroxisome] Closed in the default model.

1285. MAR05951
   ornithine [extracellular] + valine [cytosol] => ornithine [cytosol] + valine [extracellular]
   Genes: SLC7A9 and SLC7A6 and SLC3A1
   Evidence: PMID 14770309, 14770310 Closed in the default model.

1286. MAR05529
   tryptophan [cytosol] + valine [extracellular] => tryptophan [extracellular] + valine [cytosol]
   Genes: SLC7A5 or ABCA1
   Evidence: PMID 14770309, 14770310 Closed in the default model.

1287. MAR05317
   Na+ [extracellular] + tryptophan [extracellular] => Na+ [cytosol] + tryptophan [cytosol]
   Genes: SLC6A19 or SLC6A14 Closed in the default model.

1288. MAR05080
   tryptophan [cytosol] => tryptophan [extracellular]
   Genes: (SLC7A8 and SLC3A2) or SLC7A2 or SLC7A5 or SLC16A10 or SLC36A1 or SLC7A1 or SLC43A1 or SLC7A7 or SLC7A3 or SLC43A2
   Evidence: PMID 12930836, 16288981, 911815, 10049700, 10574970, 11389679, 11557028, 11564694, 12824232, 14574404 Closed in the default model.

1289. MAR05524
   tryptophan [cytosol] + tyrosine [extracellular] <=> tryptophan [extracellular] + tyrosine [cytosol]
   Genes: SLC7A5
   Evidence: PMID 14770309, 14770310

1290. MAR05530
   threonine [cytosol] + tryptophan [extracellular] => threonine [extracellular] + tryptophan [cytosol]
   Genes: SLC7A5 or ABCA1
   Evidence: PMID 14770309, 14770310 Closed in the default model.

1291. MAR05326
   Na+ [extracellular] + threonine [extracellular] => Na+ [cytosol] + threonine [cytosol]
   Genes: SLC6A15 or SLC38A1 or SLC38A2 or SLC38A4 or SLC6A14
   Evidence: PMID 12845534, 10823827, 11452978, 15632147 Closed in the default model.

1292. MAR05547
   threonine [cytosol] + tyrosine [extracellular] <=> threonine [extracellular] + tyrosine [cytosol]
   Genes: SLC7A5 or SLC4A5
   Evidence: PMID 14770309, 14770310

1293. MAR05572
   threonine [cytosol] + valine [extracellular] <=> threonine [extracellular] + valine [cytosol]
   Genes: SLC7A5
   Evidence: PMID 14770309, 14770310

1294. MAR05785
   Na+ [extracellular] + serine [cytosol] + threonine [extracellular] => Na+ [cytosol] + serine [extracellular] + threonine [cytosol]
   Genes: SLC7A6 or SLC1A5 or SLC1A4
   Evidence: PMID 14770309, 14770310

1295. MAR05643
   Na+ [extracellular] + serine [extracellular] + valine [cytosol] => Na+ [cytosol] + serine [cytosol] + valine [extracellular]
   Genes: SLC7A6 or SLC7A5
   Evidence: PMID 14770309, 14770310

1296. MAR05770
   Na+ [extracellular] + serine [cytosol] + valine [extracellular] => Na+ [cytosol] + serine [extracellular] + valine [cytosol]
   Genes: SLC7A6
   Evidence: PMID 14770309, 14770310

1297. MAR05644
   Na+ [extracellular] + serine [extracellular] + threonine [cytosol] => Na+ [cytosol] + serine [cytosol] + threonine [extracellular]
   Genes: SLC7A6 or SLC1A5 or SLC1A4
   Evidence: PMID 14770309, 14770310

1298. MAR08687
   cystine [extracellular] + serine [cytosol] => cystine [cytosol] + serine [extracellular]
   Genes: SLC7A9 and SLC7A6 and SLC3A1 Closed in the default model.

1299. MAR06374
   H+ [extracellular] + serine [extracellular] => H+ [cytosol] + serine [cytosol]
   Genes: SLC36A1 or SLC36A4 or SLC36A3 or SLC36A2
   Evidence: PMID 12748860

1300. MAR05114
   serine [cytosol] => serine [mitochondria]
   Genes: SFXN1 or SFXN3
   Evidence: PMID 30442778

1301. MAR04468
   serine [cytosol] => serine [peroxisome] Closed in the default model.

1302. MAR06375
   Na+ [extracellular] + serine [extracellular] => Na+ [cytosol] + serine [cytosol]
   Genes: SLC6A15 or SLC38A1 or SLC38A2 or SLC38A4 or SLC6A19 or SLC6A14
   Evidence: PMID 12845534, 10823827, 11452978, 15632147 Closed in the default model.

1303. MAR06381
   H+ [cytosol] + Na+ [extracellular] + serine [extracellular] => H+ [extracellular] + Na+ [cytosol] + serine [cytosol]
   Genes: SLC38A5 or SLC38A1 or SLC38A2 or SLC38A4 or SLC6A14
   Evidence: PMID 12845534 Closed in the default model.

1304. MAR08735
   H+ [cytosol] + 2 Na+ [extracellular] + serine [extracellular] => H+ [extracellular] + 2 Na+ [cytosol] + serine [cytosol]
   Genes: SLC38A5

1305. MAR09600
   chloride [extracellular] + 2 Na+ [extracellular] + serine [extracellular] => chloride [cytosol] + 2 Na+ [cytosol] + serine [cytosol]
   Genes: SLC6A9 or SLC6A14 Closed in the default model.

1306. Serine Transport by B0At3
   chloride [extracellular] + Na+ [extracellular] + serine [extracellular] => chloride [cytosol] + Na+ [cytosol] + serine [cytosol]
   Genes: CLTRN and SLC6A18 Closed in the default model.

1307. MAR05787
   Na+ [extracellular] + threonine [extracellular] + tryptophan [cytosol] => Na+ [cytosol] + threonine [cytosol] + tryptophan [extracellular]
   Genes: SLC7A6
   Evidence: PMID 14770309, 14770310

1308. MAR05674
   Na+ [extracellular] + threonine [cytosol] + tryptophan [extracellular] => Na+ [cytosol] + threonine [extracellular] + tryptophan [cytosol]
   Genes: SLC7A6 or SLC7A5
   Evidence: PMID 14770309, 14770310

1309. MAR05788
   Na+ [extracellular] + phenylalanine [cytosol] + threonine [extracellular] => Na+ [cytosol] + phenylalanine [extracellular] + threonine [cytosol]
   Genes: SLC7A6
   Evidence: PMID 14770309, 14770310

1310. MAR05704
   Na+ [extracellular] + threonine [cytosol] + tyrosine [extracellular] => Na+ [cytosol] + threonine [extracellular] + tyrosine [cytosol]
   Genes: SLC7A6
   Evidence: PMID 14770309, 14770310

1311. MAR05789
   Na+ [extracellular] + threonine [extracellular] + tyrosine [cytosol] => Na+ [cytosol] + threonine [cytosol] + tyrosine [extracellular]
   Genes: SLC7A6
   Evidence: PMID 14770309, 14770310

1312. MAR05779
   Na+ [extracellular] + threonine [cytosol] + valine [extracellular] => Na+ [cytosol] + threonine [extracellular] + valine [cytosol]
   Genes: SLC7A6
   Evidence: PMID 14770309, 14770310

1313. MAR05794
   Na+ [extracellular] + threonine [extracellular] + valine [cytosol] => Na+ [cytosol] + threonine [cytosol] + valine [extracellular]
   Genes: SLC7A6
   Evidence: PMID 14770309, 14770310

1314. MAR05952
   ornithine [extracellular] + threonine [cytosol] => ornithine [cytosol] + threonine [extracellular]
   Genes: SLC7A9 and SLC7A6 and SLC3A1
   Evidence: PMID 14770309, 14770310 Closed in the default model.

1315. Transport of L-Threonine by Atb0 Transporter
   chloride [extracellular] + 2 Na+ [extracellular] + threonine [extracellular] => chloride [cytosol] + 2 Na+ [cytosol] + threonine [cytosol]
   Genes: SLC6A14
   Evidence: PMID 18195088 Closed in the default model.

1316. MAR05117
   threonine [cytosol] => threonine [mitochondria]
   Evidence: PMID 911815, 12930836, 16288981 Closed in the default model.

1317. MAR05546
   tyrosine [cytosol] + valine [extracellular] <=> tyrosine [extracellular] + valine [cytosol]
   Genes: SLC7A5
   Evidence: PMID 14770309, 14770310

1318. MAR05318
   Na+ [extracellular] + tyrosine [extracellular] => Na+ [cytosol] + tyrosine [cytosol]
   Genes: SLC6A19 or SLC6A14 Closed in the default model.

1319. MAR05074
   tyrosine [cytosol] => tyrosine [extracellular]
   Genes: (SLC7A8 and SLC3A2) or SLC7A2 or SLC7A5 or SLC16A10 or SLC36A1 or SLC7A1 or SLC43A1 or SLC7A7 or SLC7A3 or SLC43A2
   Evidence: PMID 12930836, 16288981, 911815, 10049700, 10574970, 11389679, 11557028, 11564694, 12824232, 14574404 Closed in the default model.

1320. MAR05697
   Na+ [extracellular] + tryptophan [cytosol] + tyrosine [extracellular] => Na+ [cytosol] + tryptophan [extracellular] + tyrosine [cytosol]
   Genes: SLC7A6
   Evidence: PMID 14770309, 14770310

1321. MAR05668
   Na+ [extracellular] + tryptophan [extracellular] + tyrosine [cytosol] => Na+ [cytosol] + tryptophan [cytosol] + tyrosine [extracellular]
   Genes: SLC7A6 or SLC7A5
   Evidence: PMID 14770309, 14770310

1322. MAR05772
   Na+ [extracellular] + tryptophan [cytosol] + valine [extracellular] => Na+ [cytosol] + tryptophan [extracellular] + valine [cytosol]
   Genes: SLC7A6
   Evidence: PMID 14770309, 14770310

1323. MAR05673
   Na+ [extracellular] + tryptophan [extracellular] + valine [cytosol] => Na+ [cytosol] + tryptophan [cytosol] + valine [extracellular]
   Genes: SLC7A6 or SLC7A5
   Evidence: PMID 14770309, 14770310

1324. Transport of 3-Hydroxy-L-Kynurenine
   tryptophan [cytosol] + 3-hydroxy-L-kynurenine [extracellular] <=> 3-hydroxy-L-kynurenine [cytosol] + tryptophan [extracellular]
   Genes: SLC7A5

1325. Transport of L-Tryptophan by Atb0 Transporter
   chloride [extracellular] + 2 Na+ [extracellular] + tryptophan [extracellular] => chloride [cytosol] + 2 Na+ [cytosol] + tryptophan [cytosol]
   Genes: SLC6A14
   Evidence: PMID 18195088 Closed in the default model.

1326. Tyrptophan Transport by B0At3
   chloride [extracellular] + Na+ [extracellular] + tryptophan [extracellular] => chloride [cytosol] + Na+ [cytosol] + tryptophan [cytosol]
   Genes: CLTRN and SLC6A18 Closed in the default model.

1327. MAR05774
   Na+ [extracellular] + tyrosine [cytosol] + valine [extracellular] => Na+ [cytosol] + tyrosine [extracellular] + valine [cytosol]
   Genes: SLC7A6
   Evidence: PMID 14770309, 14770310

1328. MAR05703
   Na+ [extracellular] + tyrosine [extracellular] + valine [cytosol] => Na+ [cytosol] + tyrosine [cytosol] + valine [extracellular]
   Genes: SLC7A6
   Evidence: PMID 14770309, 14770310

1329. MAR05099
   tyrosine [cytosol] + H+ [inner mitochondria] => H+ [mitochondria] + tyrosine [mitochondria]
   Evidence: PMID 12930836, 16288981, 911815, 10049700, 10574970, 11389679, 11557028, 11564694, 12824232, 14574404 Closed in the default model.

1330. Vesicular Transport
   tyrosine [cytosol] => tyrosine [mitochondria]
   Evidence: PMID 10049700, 10574970, 11389679, 11557028, 11564694, 12824232, 12930836, 14574404, 16288981, 911815

1331. MAR09598
   chloride [extracellular] + 2 Na+ [extracellular] + valine [extracellular] => chloride [cytosol] + 2 Na+ [cytosol] + valine [cytosol]
   Genes: SLC6A9 or SLC6A14 Closed in the default model.

1332. MAR05118
   valine [cytosol] + H+ [inner mitochondria] => H+ [mitochondria] + valine [mitochondria] Closed in the default model.

1333. Valine Reversible Mitochondrial Transport
   valine [cytosol] <=> valine [mitochondria]
   Evidence: PMID 11004451

1334. Valine Transport by B0At3
   chloride [extracellular] + Na+ [extracellular] + valine [extracellular] => chloride [cytosol] + Na+ [cytosol] + valine [cytosol]
   Genes: CLTRN and SLC6A18 Closed in the default model.

1335. Transport of L-Tyrosine by Atb0 Transporter
   chloride [extracellular] + 2 Na+ [extracellular] + tyrosine [extracellular] => chloride [cytosol] + 2 Na+ [cytosol] + tyrosine [cytosol]
   Genes: SLC6A14
   Evidence: PMID 18195088 Closed in the default model.

1336. Tyrosine Transport by B0At3
   chloride [extracellular] + Na+ [extracellular] + tyrosine [extracellular] => chloride [cytosol] + Na+ [cytosol] + tyrosine [cytosol]
   Genes: CLTRN and SLC6A18 Closed in the default model.

1337. Mitochondrial Carrier (Mc) Tcdb:2.A.29.19.1
   citrulline [cytosol] + ornithine [mitochondria] => citrulline [mitochondria] + ornithine [cytosol]
   Genes: SLC25A2
   Evidence: PMID 14770309, 14770310 Closed in the default model.

1338. MAR06321
   H+ [cytosol] + lysine [mitochondria] => H+ [mitochondria] + lysine [cytosol]
   Genes: SLC25A15 or SLC25A2
   Evidence: PMID 14598172, 8132483 Closed in the default model.

1339. MAR08917
   lysine [extracellular] + Na+ [extracellular] => lysine [cytosol] + Na+ [cytosol]
   Genes: SLC22A5 or SLC6A14 Closed in the default model.

1340. MAR09596
   chloride [extracellular] + lysine [extracellular] + 2 Na+ [extracellular] => chloride [cytosol] + lysine [cytosol] + 2 Na+ [cytosol]
   Genes: SLC6A9 or SLC6A14 Closed in the default model.

1341. MAR09597
   chloride [extracellular] + methionine [extracellular] + 2 Na+ [extracellular] => chloride [cytosol] + methionine [cytosol] + 2 Na+ [cytosol]
   Genes: SLC6A9 or SLC6A14 Closed in the default model.

1342. Methionine Transport by B0At3
   chloride [extracellular] + methionine [extracellular] + Na+ [extracellular] => chloride [cytosol] + methionine [cytosol] + Na+ [cytosol]
   Genes: CLTRN and SLC6A18 Closed in the default model.

1343. MAR05115
   phenylalanine [cytosol] + H+ [inner mitochondria] => H+ [mitochondria] + phenylalanine [mitochondria]

1344. MAR05116
   phenylalanine [mitochondria] + H+ [inner mitochondria] => H+ [mitochondria] + phenylalanine [cytosol] Closed in the default model.

1345. Transport of L-Kynurenine
   phenylalanine [cytosol] + kynurenine [extracellular] => kynurenine [cytosol] + phenylalanine [extracellular]
   Genes: SLC7A8 Closed in the default model.

1346. MAR05107
   isoleucine [cytosol] + H+ [inner mitochondria] => H+ [mitochondria] + isoleucine [mitochondria] Closed in the default model.

1347. Transport of Isoleucine, Mitochondrial, EC 1.1.1.42
   isoleucine [cytosol] <=> isoleucine [mitochondria]
   Evidence: PMID 11004451

1348. MAR06325
   histidine [cytosol] + H+ [inner mitochondria] => H+ [mitochondria] + histidine [mitochondria]
   Genes: SLC25A2 Closed in the default model.

1349. MAR06326
   histidine [mitochondria] + H+ [inner mitochondria] => H+ [mitochondria] + histidine [cytosol]
   Genes: SLC25A2
   Evidence: PMID 14598172, 8132483 Closed in the default model.

1350. MAR09593
   chloride [extracellular] + histidine [extracellular] + 2 Na+ [extracellular] => chloride [cytosol] + histidine [cytosol] + 2 Na+ [cytosol]
   Genes: SLC6A9 or SLC6A14 Closed in the default model.

1351. MAR06380
   glutamine [extracellular] + H+ [cytosol] + Na+ [extracellular] => glutamine [cytosol] + H+ [extracellular] + Na+ [cytosol]
   Genes: SLC38A5 or SLC38A1 or SLC38A2 or SLC38A4 or SLC6A14
   Evidence: PMID 12845534 Closed in the default model.

1352. MAR08733
   D-serine [cytosol] + glutamine [extracellular] => D-serine [extracellular] + glutamine [cytosol]
   Genes: SLC7A10 and SLC3A2 Closed in the default model.

1353. MAR09191
   D-serine [extracellular] => D-serine [cytosol]
   Genes: SLC7A10 and SLC3A2 Closed in the default model.

1354. MAR08734
   D-serine [cytosol] + glycine [extracellular] => D-serine [extracellular] + glycine [cytosol]
   Genes: SLC7A10 and SLC3A2 Closed in the default model.

1355. Transport of L-Glutamine by Atb0 Transporter
   chloride [extracellular] + glutamine [extracellular] + 2 Na+ [extracellular] => chloride [cytosol] + glutamine [cytosol] + 2 Na+ [cytosol]
   Genes: SLC6A14
   Evidence: PMID 18195088 Closed in the default model.

1356. Glutamine Transport by B0At3
   chloride [extracellular] + glutamine [extracellular] + Na+ [extracellular] => chloride [cytosol] + glutamine [cytosol] + Na+ [cytosol]
   Genes: CLTRN and SLC6A18 Closed in the default model.

1357. MAR09606
   glycine [extracellular] + H+ [cytosol] + Na+ [extracellular] => glycine [cytosol] + H+ [extracellular] + Na+ [cytosol]
   Genes: SLC38A5

1358. MAR09616
   chloride [extracellular] + glycine [extracellular] + Na+ [extracellular] => chloride [cytosol] + glycine [cytosol] + Na+ [cytosol]
   Genes: SLC6A5 or SLC6A9 Closed in the default model.

1359. Diffusion of Putriscine into the Endothelial Cells
   putrescine [extracellular] <=> putrescine [cytosol]
   Evidence: PMID 9505881, 11564949

1360. MAR04959
   putrescine [cytosol] <=> putrescine [mitochondria]
   Evidence: PMID 1526979

1361. Transport of Hydroxy-Proline
   alanine [extracellular] + Na+ [extracellular] + trans-4-hydroxy-L-proline [cytosol] => alanine [cytosol] + Na+ [cytosol] + trans-4-hydroxy-L-proline [extracellular]
   Genes: SLC1A4
   Evidence: PMID 14502423, 17475673

1362. Transport of L-Oh-Proline by the Apical Imino Amino Acid Transporters in Kidney And Intestine
   chloride [extracellular] + 2 Na+ [extracellular] + trans-4-hydroxy-L-proline [extracellular] => chloride [cytosol] + 2 Na+ [cytosol] + trans-4-hydroxy-L-proline [cytosol]
   Genes: CLTRN and SLC6A20
   Evidence: PMID 19657969, 15632147, 18195088, 18400692, 19184091

1363. Transport of Trans-4-Hydroxy-L-Proline
   trans-4-hydroxy-L-proline [extracellular] <=> trans-4-hydroxy-L-proline [mitochondria]

1364. Alanine Transport by B0At3
   alanine [extracellular] + chloride [extracellular] + Na+ [extracellular] => alanine [cytosol] + chloride [cytosol] + Na+ [cytosol]
   Genes: CLTRN and SLC6A18 Closed in the default model.

1365. MAR09601
   beta-alanine [extracellular] + chloride [extracellular] + 2 Na+ [extracellular] => beta-alanine [cytosol] + chloride [cytosol] + 2 Na+ [cytosol]
   Genes: SLC6A6 or SLC6A9 or SLC6A14 Closed in the default model.

1366. MAR07736
   ATP [cytosol] + 3 beta-alanine [cytosol] + H2O [cytosol] => ADP [cytosol] + 3 beta-alanine [extracellular] + H+ [cytosol] + Pi [cytosol]
   Genes: SLC32A1

1367. MAR04952
   beta-alanine [extracellular] => beta-alanine [cytosol]
   Evidence: PMID 10721894, 11787643, 12269802, 12504794, 16955229, 17401668, 18599538, 3132542, 487087, 551321, 6418146, 7731061, 8010975, 8382624, 8654117, 8899554, 911815, 917262 Closed in the default model.

1368. MAR04953
   beta-alanine [cytosol] <=> beta-alanine [mitochondria]
   Evidence: PMID 10721894, 11787643, 12269802, 12504794, 16955229, 17401668, 18599538, 3132542, 487087, 551321, 6418146, 7731061, 8010975, 8382624, 8654117, 8899554, 911815, 917262

1369. B-Alanine Secretion via Secretory Vesicle (ATP Driven), EC 2.3.1.65
   ATP [cytosol] + beta-alanine [cytosol] + H2O [cytosol] => ADP [cytosol] + beta-alanine [extracellular] + H+ [cytosol] + Pi [cytosol]
   Genes: SLC32A1
   Evidence: PMID 12750892, 15383652 Closed in the default model.

1370. MAR09602
   beta-alanine [extracellular] + 2 chloride [extracellular] + 3 Na+ [extracellular] => beta-alanine [cytosol] + 2 chloride [cytosol] + 3 Na+ [cytosol]
   Genes: SLC6A12 Closed in the default model.

1371. Transport of Beta Alanine by Pat1 in Renal And Intestinal Cells
   beta-alanine [extracellular] + H+ [extracellular] => beta-alanine [cytosol] + H+ [cytosol]
   Genes: SLC36A1
   Evidence: PMID 17123464, 18400692, 11390972, 15345686, 18195088

1372. MAR09603
   betaine [extracellular] + 2 chloride [extracellular] + 3 Na+ [extracellular] => betaine [cytosol] + 2 chloride [cytosol] + 3 Na+ [cytosol]
   Genes: SLC6A12 Closed in the default model.

1373. MAR09604
   4-aminobutyrate [extracellular] + 2 chloride [extracellular] + 3 Na+ [extracellular] => 4-aminobutyrate [cytosol] + 2 chloride [cytosol] + 3 Na+ [cytosol]
   Genes: SLC6A12 Closed in the default model.

1374. MAR07738
   3 4-aminobutyrate [cytosol] + ATP [cytosol] + H2O [cytosol] => 3 4-aminobutyrate [extracellular] + ADP [cytosol] + H+ [cytosol] + Pi [cytosol]
   Genes: SLC32A1 Closed in the default model.

1375. MAR04691
   4-aminobutyrate [extracellular] + 2 Na+ [extracellular] => 4-aminobutyrate [cytosol] + 2 Na+ [cytosol]
   Genes: SLC6A13 or SLC6A12 or SLC6A11 or SLC6A1 Closed in the default model.

1376. MAR04692
   4-aminobutyrate [cytosol] <=> 4-aminobutyrate [mitochondria]

1377. GABA Secretion via Secretory Vesicle (ATP Driven)
   4-aminobutyrate [cytosol] + ATP [cytosol] + H2O [cytosol] => 4-aminobutyrate [extracellular] + ADP [cytosol] + H+ [cytosol] + Pi [cytosol]
   Genes: SLC32A1
   Evidence: PMID 12750892, 15383652 Closed in the default model.

1378. MAR08354
   4-aminobutyrate [extracellular] + H+ [extracellular] => 4-aminobutyrate [cytosol] + H+ [cytosol]
   Genes: SLC36A1

1379. MAR09613
   4-aminobutyrate [extracellular] + chloride [extracellular] + 2 Na+ [extracellular] => 4-aminobutyrate [cytosol] + chloride [cytosol] + 2 Na+ [cytosol]
   Genes: SLC6A13 or SLC6A11 or SLC6A1 Closed in the default model.

1380. GABA Transport by Bgt
   4-aminobutyrate [extracellular] + chloride [extracellular] + Na+ [extracellular] => 4-aminobutyrate [cytosol] + chloride [cytosol] + Na+ [cytosol]
   Genes: SLC6A12 Closed in the default model.

1381. MAR09620
   chloride [extracellular] + choline [extracellular] + Na+ [extracellular] => chloride [cytosol] + choline [cytosol] + Na+ [cytosol]
   Genes: SLC5A7 Closed in the default model.

1382. MAR04954
   choline [cytosol] <=> choline [extracellular]
   Genes: SLC44A1 or SLC22A2 or SLC44A2 or SLC44A5 or SLC44A3 or SLC22A1 or SLC22A5 or SLC44A4
   Evidence: PMID 16636297, 18632827, 8707261

1383. MAR07734
   choline [extracellular] + Na+ [extracellular] => choline [cytosol] + Na+ [cytosol]
   Genes: SLC5A7 Closed in the default model.

1384. MAR08657
   choline [cytosol] <=> choline [mitochondria]

1385. MAR08361
   choline [cytosol] => choline [nucleus] Closed in the default model.

1386. MAR08524
   choline [cytosol] => choline [Golgi apparatus] Closed in the default model.

1387. MAR08526
   choline [cytosol] => choline [endoplasmic reticulum] Closed in the default model.

1388. Chloride Transport via Hydroxide Antiport (2:1), EC 2.7.3.2
   2 chloride [extracellular] + H2O [cytosol] => 2 chloride [cytosol] + H2O [extracellular]
   Genes: SLC26A6
   Evidence: PMID 12759755

1389. Neurotransmitter:Sodium Symporter (Nss) Tcdb:2.A.22.3.3, EC 2.3.1.86
   chloride [extracellular] + Na+ [extracellular] + taurine [extracellular] => chloride [cytosol] + Na+ [cytosol] + taurine [cytosol]
   Genes: SLC6A6
   Evidence: PMID 12719981

1390. MAR04986
   taurine [cytosol] <=> taurine [peroxisome]
   Genes: SLC6A6

1391. MAR05452
   Na+ [cytosol] + taurine [cytosol] <=> Na+ [peroxisome] + taurine [peroxisome]
   Genes: SLC6A6

1392. Secretion of Taurine
   taurine [cytosol] => taurine [extracellular]
   Evidence: PMID 14992263

1393. MAR05451
   2 Na+ [extracellular] + taurine [extracellular] => 2 Na+ [cytosol] + taurine [cytosol]
   Genes: SLC6A6

1394. Transport of Taurine by Pat1
   H+ [extracellular] + taurine [extracellular] => H+ [cytosol] + taurine [cytosol]
   Genes: SLC36A1
   Evidence: PMID 19074966, 18195088, 18400692, 15345686, 17123464, 11416204

1395. Transport of Guanidinoacetic Acid
   chloride [extracellular] + 2 Na+ [extracellular] + guanidinoacetate [extracellular] => chloride [cytosol] + guanidinoacetate [cytosol] + 2 Na+ [cytosol] Closed in the default model.

1396. Transport of Guanidinoacetic Acid
   guanidinoacetate [extracellular] <=> guanidinoacetate [cytosol]

1397. Transport of 3-Ureidopropionate
   chloride [extracellular] + 2 Na+ [extracellular] + 3-ureidopropionate [extracellular] => 3-ureidopropionate [cytosol] + chloride [cytosol] + 2 Na+ [cytosol] Closed in the default model.

1398. Transport of L-Cysteate, Diffusion
   L-cysteate [cytosol] => L-cysteate [mitochondria] Closed in the default model.

1399. Facilitated Diffusion
   L-carnitine [cytosol] + L-palmitoylcarnitine [peroxisome] => L-carnitine [peroxisome] + L-palmitoylcarnitine [cytosol]
   Evidence: PMID 14598172, 1735445, 18406340, 1988962, 2351134, 2355017, 6361812, 7892212, 8132483 Closed in the default model.

1400. Transport of L-Palmitoylcarnitine
   L-palmitoylcarnitine [cytosol] + Na+ [cytosol] => Na+ [extracellular] + L-palmitoylcarnitine [extracellular]
   Genes: SLC22A5

1401. Transport of L-Palmitoylcarnitine
   L-palmitoylcarnitine [extracellular] => L-palmitoylcarnitine [cytosol] Closed in the default model.

1402. Facilitated Diffusion
   L-carnitine [cytosol] + linoleic-carnitine [peroxisome] => L-carnitine [peroxisome] + linoleic-carnitine [cytosol]
   Evidence: PMID 14598172, 1735445, 18406340, 1988962, 2351134, 2355017, 6361812, 7892212, 8132483 Closed in the default model.

1403. Transport of Linoleyl Carnitine, Sodium Symport, EC 3.1.1.4
   linoleic-carnitine [cytosol] + Na+ [cytosol] => Na+ [extracellular] + linoleic-carnitine [extracellular] Closed in the default model.

1404. Transport of Linoleyl Carnitine
   linoleic-carnitine [extracellular] <=> linoleic-carnitine [cytosol]

1405. Transport of Linoleyl Carnitine, Diffusion
   linoleic-carnitine [cytosol] => linoleic-carnitine [extracellular] Closed in the default model.

1406. Facilitated Diffusion
   L-carnitine [cytosol] + arachidonyl-carnitine [peroxisome] => arachidonyl-carnitine [cytosol] + L-carnitine [peroxisome]
   Evidence: PMID 14598172, 1735445, 18406340, 1988962, 2351134, 2355017, 6361812, 7892212, 8132483 Closed in the default model.

1407. Utilized Transport
   gamma-linolenate [endoplasmic reticulum] + L-carnitine [cytosol] => gamma-linolenate [cytosol] + L-carnitine [endoplasmic reticulum]
   Evidence: PMID 17466261 Closed in the default model.

1408. MAR00403
   ATP [cytosol] + gamma-linolenate [cytosol] + H2O [cytosol] => ADP [cytosol] + gamma-linolenate [extracellular] + H+ [cytosol] + Pi [cytosol]
   Genes: ABCA1
   Evidence: PMID 16858612

1409. MAR00400
   gamma-linolenate [extracellular] => gamma-linolenate [cytosol]
   Genes: SLC27A6 or FABP3 or SLC27A1 or CD36 or SLC27A3 or FABP2 or FABP1 or FABP7 or FABP5 or SLC27A4 or FABP6 or FABP4 or FABP12 or FABP9
   Evidence: PMID 12883891, 12856180, 11023036, 1554704, 18021224, 4553030, 793184, 8725559, 8781017, 12739169 Closed in the default model.

1410. Utilized Transport
   L-carnitine [endoplasmic reticulum] + oleate [cytosol] => L-carnitine [cytosol] + oleate [endoplasmic reticulum]
   Evidence: PMID 17466261 Closed in the default model.

1411. Utilized Transport
   L-carnitine [cytosol] + linolenate [endoplasmic reticulum] => L-carnitine [endoplasmic reticulum] + linolenate [cytosol]
   Evidence: PMID 17466261 Closed in the default model.